Reactions with no subsystem in Homo sapiens (part 92 of 112)
Subsystem of Male whole body metabolic reconstruction, Harvey. (Digital-Metabolic-Twin-Centre/gpuGEM), a genome-scale metabolic model of Homo sapiens. It holds 29188 reactions and 1280 genes.

- Prostate_atp + Prostate_coa + Prostate_cit => Prostate_adp + Prostate_pi + Prostate_accoa + Prostate_oaa in the cytosol. Prostate_ACITL, encoded by ACLY or ACLY.
- Prostate_accoa + Prostate_gam6p => Prostate_h + Prostate_coa + Prostate_acgam6p in the cytosol. Prostate_ACGAM6PSi, encoded by GNPNAT1.
- Prostate_acgam6p <=> Prostate_acgam1p in the cytosol. Prostate_ACGAMPM, encoded by PGM3.
- Prostate_h + Prostate_acgam1p + Prostate_utp => Prostate_ppi + Prostate_uacgam in the cytosol. Prostate_UAGDP, encoded by UAP1 or UAP1L1.
- Prostate_h + Prostate_atp + Prostate_nmn <=> Prostate_nad + Prostate_ppi in the cytosol. Prostate_NMNATr, encoded by NMNAT3 or NMNAT2 or NMNAT2.
- Prostate_h + Prostate_nadh + Prostate_34dhmald <=> Prostate_nad + Prostate_34dhoxpeg in the cytosol. Prostate_34DHOXPEGOX, encoded by ADH6 or ADH4 or (ADH1B and ADH1A) or ADH7 or (ADH1C and ADH1A) or ADH5 or ADHFE1 or (ADH1B and ADH1C).
- Prostate_h2o + Prostate_nad + Prostate_34dhmald => 2 Prostate_h + Prostate_nadh + Prostate_34dhoxmand in the cytosol. Prostate_34DHXMANDACOX, encoded by ALDH3B1 or ALDH3A1 or ALDH1A3.
- Prostate_amet + Prostate_34dhoxmand <=> Prostate_h + Prostate_ahcys + Prostate_3mox4hoxm in the cytosol. Prostate_HMR_6755, encoded by COMT or LRTOMT.
- Prostate_amet + Prostate_gudac <=> Prostate_h + Prostate_ahcys + Prostate_creat in the cytosol. Prostate_GACMTRc, encoded by GAMT or GAMT.
- Prostate_amet + Prostate_ethamp <=> Prostate_h + Prostate_ahcys + Prostate_HC00718 in the cytosol. Prostate_r0480, no gene assigned.
- Prostate_amet + Prostate_HC00718 <=> 2 Prostate_h + Prostate_ahcys + Prostate_HC01842 in the cytosol. Prostate_r0788, no gene assigned.
- Prostate_amet + Prostate_HC01842 <=> Prostate_ahcys + Prostate_cholp in the cytosol. Prostate_r0789, no gene assigned.
- Prostate_h2o + Prostate_ahcys <=> Prostate_adn + Prostate_hcys_L in the cytosol. Prostate_AHC, no gene assigned.
- Prostate_h2o + Prostate_h + Prostate_adn => Prostate_nh4 + Prostate_ins in the cytosol. Prostate_ADA, encoded by ADA.
- Prostate_atp + Prostate_ins => Prostate_h + Prostate_adp + Prostate_imp in the cytosol. Prostate_INSK, no gene assigned.
- Prostate_amp + Prostate_gtp <=> Prostate_adp + Prostate_gdp in the cytosol. Prostate_ADK3, encoded by AK5 or AK5.
- Prostate_atp + Prostate_amp <=> 2 Prostate_adp in the cytosol. Prostate_ADK1, encoded by AK4 or AK4 or AK2 or AK2 or AK2 or AK4.
- Prostate_atp + Prostate_gmp <=> Prostate_adp + Prostate_gdp in the cytosol. Prostate_GK1, encoded by GUK1.
- Prostate_atp + Prostate_dtdp <=> Prostate_adp + Prostate_dttp in the cytosol. Prostate_NDPK4, encoded by NME4.
- Prostate_atp + Prostate_dudp <=> Prostate_adp + Prostate_dutp in the cytosol. Prostate_NDPK6, encoded by NME4 or NME6.
- Prostate_atp + Prostate_idp <=> Prostate_adp + Prostate_itp in the cytosol. Prostate_NDPK9, encoded by (NME2 and NME1) or (NME1 and NME2).
- Prostate_atp + Prostate_3pg <=> Prostate_adp + Prostate_13dpg in the cytosol. Prostate_PGK, encoded by PGK1 or MIA3 or PGK2.
- Prostate_pi + Prostate_nad + Prostate_g3p <=> Prostate_h + Prostate_nadh + Prostate_13dpg in the cytosol. Prostate_GAPD, encoded by GAPDH or GAPDHS.
- Prostate_h2o + Prostate_13dpg => Prostate_h + Prostate_pi + Prostate_3pg in the cytosol. Prostate_ACYP, encoded by RWDD2A or ACYP2 or ACYP1 or ACYP1.
- Prostate_nad + Prostate_3pg => Prostate_h + Prostate_nadh + Prostate_3php in the cytosol. Prostate_PGCD, encoded by PHGDH.
- Prostate_glu_L + Prostate_3php => Prostate_akg + Prostate_pser_L in the cytosol. Prostate_PSERT, encoded by PSAT1 or PSAT1.
- Prostate_akg + Prostate_ala_L <=> Prostate_pyr + Prostate_glu_L in the cytosol. Prostate_ALATA_L, encoded by GPT or GPT2.
- Prostate_akg + Prostate_cys_L <=> Prostate_glu_L + Prostate_mercppyr in the cytosol. Prostate_CYSTA, encoded by GOT1.
- Prostate_atp + Prostate_glu_L + Prostate_cys_L => Prostate_h + Prostate_adp + Prostate_pi + Prostate_glucys in the cytosol. Prostate_GLUCYS, encoded by GCLC and GCLM.
- Prostate_atp + Prostate_dump <=> Prostate_adp + Prostate_dudp in the cytosol. Prostate_URIDK3, no gene assigned.
- Prostate_h + Prostate_adp + Prostate_pep => Prostate_atp + Prostate_pyr in the cytosol. Prostate_PYK, encoded by PKM or PKLR or PKM or PKLR or PKM.
- Prostate_atp => Prostate_ppi + Prostate_camp in the cytosol. Prostate_ADNCYC, encoded by ADCY6 or ADCY10 or ADCY3 or ADCY6 or ADCY8 or ADCY2 or ADCY7 or ADCY1 or ADCY4 or ADCY9 or ADCY5.
- Prostate_h2o + Prostate_camp => Prostate_h + Prostate_amp in the cytosol. Prostate_PDE1, encoded by PDE3A or PDE4B or PDE8A or PDE1B or PDE7A or PDE4C or PDE7A or PDE1C or PDE4D or PDE1A or PDE3B or PDE8A or PDE10A or PDE8A or PDE3B or PDE4A or PDE2A or PDE1A or PDE8A or PDE8A or PDE7B or PDE11A or PDE8B.
- Prostate_h2o + Prostate_h + Prostate_amp => Prostate_nh4 + Prostate_imp in the cytosol. Prostate_AMPDA, encoded by AMPD2 or AMPD1 or AMPD2 or AMPD3 or AMPD2.
- Prostate_nh4 + Prostate_nadp + Prostate_imp <=> 2 Prostate_h + Prostate_nadph + Prostate_gmp in the cytosol. Prostate_r0276, encoded by GMPR2 or GMPR.
- Prostate_h2o + Prostate_gmp => Prostate_pi + Prostate_gsn in the cytosol. Prostate_NTD9, encoded by NT5E or NT5C.
- Prostate_h2o + Prostate_h + Prostate_gsn <=> Prostate_nh4 + Prostate_xtsn in the cytosol. Prostate_r1384, no gene assigned.
- Prostate_h2o + Prostate_nmn <=> Prostate_nh4 + Prostate_nicrnt in the cytosol. Prostate_r0527, no gene assigned.
- Prostate_nh4 + Prostate_atp + Prostate_glu_L => Prostate_h + Prostate_adp + Prostate_pi + Prostate_gln_L in the cytosol. Prostate_GLNS, encoded by SLC1A5.
- Prostate_atp + Prostate_dgmp <=> Prostate_adp + Prostate_dgdp in the cytosol. Prostate_DGK1, encoded by GUK1.
- Prostate_atp + Prostate_cdp <=> Prostate_adp + Prostate_ctp in the cytosol. Prostate_NDPK3, encoded by NME4 or NME6.
- Prostate_atp + Prostate_ump <=> Prostate_adp + Prostate_udp in the cytosol. Prostate_UMPK, encoded by CMPK1.
- Prostate_utp + Prostate_ump <=> 2 Prostate_udp in the cytosol. Prostate_UMPK3, encoded by CMPK1.
- Prostate_gtp + Prostate_ump <=> Prostate_udp + Prostate_gdp in the cytosol. Prostate_UMPK4, encoded by CMPK1.
- Prostate_h + Prostate_pep + Prostate_gdp => Prostate_pyr + Prostate_gtp in the cytosol. Prostate_r0122, encoded by PKLR.
- Prostate_gtp => Prostate_35cgmp + Prostate_ppi in the cytosol. Prostate_GUACYC, encoded by (GUCY1A2 and GUCY1B1) or NPR2 or (GUCY1A1 and GUCY1B2) or GUCY2F or NPR2 or GUCY2C or NPR1 or (GUCY1A2 and GUCY1B2) or GUCY2D or (GUCY1A1 and GUCY1B1).
- Prostate_h2o + Prostate_35cgmp => Prostate_h + Prostate_gmp in the cytosol. Prostate_PDE4, encoded by (PDE3A) or (PDE6C) or (PDE9A) or (PDE11A) or (PDE9A) or (PDE1A) or (PDE9A) or (PDE9A) or (PDE5A) or (PDE10A) or (PDE9A) or (PDE6A and PDE6B and PDE6H) or (PDE3B) or (PDE9A) or (PDE9A) or (PDE1C) or (PDE1A) or (PDE2A) or (PDE9A) or (PDE1B) or (PDE9A) or (PDE9A) or (PDE9A) or (PDE5A) or (PDE9A) or (PDE9A) or (PDE9A) or (PDE9A) or (PDE3B) or (PDE5A) or (PDE9A) or (PDE6A and PDE6C and PDE6B and PDE6D and PDE6G) or (PDE9A).
- Prostate_h + Prostate_nadph + Prostate_3dsphgn => Prostate_nadp + Prostate_sphgn in the cytosol. Prostate_3DSPHR, encoded by KDSR.
- Prostate_nadp + Prostate_dhcrm_hs => Prostate_h + Prostate_nadph + Prostate_crm_hs in the cytosol. Prostate_DHCRD1, encoded by DEGS1 or DEGS1 or DEGS2.
- Prostate_pchol_hs + Prostate_crm_hs => Prostate_dag_hs + Prostate_sphmyln_hs in the cytosol. Prostate_SMS, encoded by SGMS1.
- Prostate_cdpchol + Prostate_dag_hs => Prostate_h + Prostate_cmp + Prostate_pchol_hs in the cytosol. Prostate_CEPTC, encoded by CEPT1 or CHPT1.
- Prostate_cdpdag_hs + Prostate_inost <=> Prostate_h + Prostate_cmp + Prostate_pail_hs in the cytosol. Prostate_CDIPTr, encoded by CDIPT or CDIPT.
- Prostate_cmp + Prostate_dgtp <=> Prostate_cdp + Prostate_dgdp in the cytosol. Prostate_CYTK10, encoded by CMPK1.
- Prostate_ctp + Prostate_dcmp <=> Prostate_cdp + Prostate_dcdp in the cytosol. Prostate_CYTK5, encoded by CMPK1.
- Prostate_h + Prostate_pep + Prostate_cdp => Prostate_pyr + Prostate_ctp in the cytosol. Prostate_r0153, encoded by PKLR.
- Prostate_h + Prostate_ctp + Prostate_cholp => Prostate_ppi + Prostate_cdpchol in the cytosol. Prostate_CHLPCTD, encoded by PCYT1A or PCYT1B.
- Prostate_ppi + Prostate_orot5p <=> Prostate_orot + Prostate_prpp in the cytosol. Prostate_ORPT, encoded by UMPS.
- Prostate_h + Prostate_ncam + Prostate_prpp => Prostate_ppi + Prostate_nmn in the cytosol. Prostate_NMNS, encoded by NAMPT.
- Prostate_ppi + Prostate_nicrnt <=> Prostate_h + Prostate_nac + Prostate_prpp in the cytosol. Prostate_r0391, encoded by NAPRT or QPRT.
- Prostate_o2 + Prostate_h + Prostate_nadph + Prostate_acetone => Prostate_h2o + Prostate_nadp + Prostate_acetol in the cytosol. Prostate_ACTNMO, encoded by CYP2E1.
- Prostate_h + Prostate_nadph + Prostate_acetol => Prostate_nadp + Prostate_12ppd_S in the cytosol. Prostate_ALR3, encoded by AKR1A1 or AKR7A2 or AKR1A1 or AKR1B1.
- Prostate_nad + Prostate_12ppd_S => Prostate_h + Prostate_nadh + Prostate_lald_L in the cytosol. Prostate_ALCD21_L, encoded by ADH6 or ADH1B or ADH1B and ADH1A or ADH5 or ADH1C or PTGR3 or ADHFE1 or ADH4 or ADH1A or (ADH1C and ADH1A) or PTGR3 or (ADH1B and ADH1C) or ADH7.
- 2 Prostate_h + Prostate_Rtotal2coa + Prostate_alpa_hs => Prostate_coa + Prostate_pa_hs in the cytosol. Prostate_AGPAT1, encoded by AGPAT2 or GPAT4 or AGPAT4 or AGPAT3 or AGPAT3 or AGPAT5 or AGPAT1 or MBOAT2.
- Prostate_atp + Prostate_coa + Prostate_Rtotal => Prostate_amp + Prostate_ppi + Prostate_Rtotalcoa in the cytosol. Prostate_R_group_phosphotase_1, no gene assigned.
- Prostate_sphgn + Prostate_Rtotalcoa => Prostate_h + Prostate_coa + Prostate_dhcrm_hs in the cytosol. Prostate_DSAT, no gene assigned.
- Prostate_atp + Prostate_coa + Prostate_Rtotal2 => Prostate_amp + Prostate_ppi + Prostate_Rtotal2coa in the cytosol. Prostate_R_group_phosphotase_2, no gene assigned.
- Prostate_Rtotal2coa + Prostate_retinol => Prostate_coa + Prostate_retfa in the cytosol. Prostate_RETFA, no gene assigned.
- Prostate_atp + Prostate_coa + Prostate_Rtotal3 => Prostate_amp + Prostate_ppi + Prostate_Rtotal3coa in the cytosol. Prostate_R_group_phosphotase_3, no gene assigned.
- Prostate_Rtotal3coa => Prostate_pmtcoa in the cytosol. Prostate_ARTPLM3, no gene assigned.
- Prostate_o2 + Prostate_h + Prostate_nadh + Prostate_pmtcoa => 2 Prostate_h2o + Prostate_nad + Prostate_hdcoa in the cytosol. Prostate_DESAT16_2, encoded by SCD.
- Prostate_h2o + Prostate_acmanap + Prostate_pep => Prostate_pi + Prostate_acnamp in the cytosol. Prostate_ACNAM9PL, encoded by NANS.
- Prostate_h2o + Prostate_acnamp => Prostate_pi + Prostate_acnam in the cytosol. Prostate_ACNAMPH, encoded by NANP or ACP5 or ACP6.
- Prostate_acnam <=> Prostate_pyr + Prostate_acmana in the cytosol. Prostate_ACNMLr, no gene assigned.
- Prostate_atp + Prostate_acmana => Prostate_h + Prostate_adp + Prostate_acmanap in the cytosol. Prostate_AMANK, encoded by GNE or NAGK.
- Prostate_co2 + Prostate_air <=> Prostate_h + Prostate_5aizc in the cytosol. Prostate_AIRCr, encoded by PAICS.
- Prostate_atp + Prostate_asp_L + Prostate_5aizc => Prostate_h + Prostate_adp + Prostate_pi + Prostate_25aics in the cytosol. Prostate_PRASCS, encoded by PAICS.
- Prostate_25aics => Prostate_fum + Prostate_aicar in the cytosol. Prostate_ADSL2, encoded by ADSL or ADSL.
- Prostate_10fthf + Prostate_aicar <=> Prostate_thf + Prostate_fprica in the cytosol. Prostate_AICART, encoded by ATIC.
- Prostate_h2o + Prostate_imp <=> Prostate_fprica in the cytosol. Prostate_IMPC, encoded by ATIC.
- Prostate_10fthf + Prostate_gar <=> Prostate_h + Prostate_thf + Prostate_fgam in the cytosol. Prostate_GARFT, encoded by GART or GART.
- Prostate_h2o + Prostate_atp + Prostate_gln_L + Prostate_fgam => Prostate_h + Prostate_adp + Prostate_pi + Prostate_glu_L + Prostate_fpram in the cytosol. Prostate_PRFGS, encoded by PFAS.
- Prostate_atp + Prostate_fpram => 2 Prostate_h + Prostate_adp + Prostate_pi + Prostate_air in the cytosol. Prostate_r0666, encoded by GART.
- Prostate_h + Prostate_nadh + Prostate_xoldioloneh => Prostate_nad + Prostate_xoltriol in the cytosol. Prostate_AKR1C42, encoded by AKR1C4.
- Prostate_nad + Prostate_lald_L => Prostate_h + Prostate_nadh + Prostate_mthgxl in the cytosol. Prostate_ALCD22_L, encoded by ADH1C or ADHFE1 or (ADH1C and ADH1A) or ADH4 or ADH6 or PTGR3 or (ADH1B and ADH1A) or ADH5 or ADH1A or ADH1B or PTGR3 or ADH7 or (ADH1B and ADH1C).
- Prostate_h + Prostate_nadph + Prostate_xoldiolone => Prostate_nadp + Prostate_xoldioloneh in the cytosol. Prostate_AKR1D2, encoded by AKR1D1.
- Prostate_nadp + Prostate_56dura <=> Prostate_h + Prostate_nadph + Prostate_ura in the cytosol. Prostate_DURAD, encoded by DPYD.
- Prostate_h2o + Prostate_h + Prostate_nadph + Prostate_amuco => Prostate_nh4 + Prostate_nadp + Prostate_2oxoadp in the cytosol. Prostate_AMCOXO, no gene assigned.
- Prostate_nadp + Prostate_56dthm <=> Prostate_h + Prostate_nadph + Prostate_thym in the cytosol. Prostate_DURAD2, encoded by DPYD.
- Prostate_asp_L + Prostate_cbp <=> Prostate_h + Prostate_pi + Prostate_cbasp in the cytosol. Prostate_ASPCTr, encoded by CAD.
- Prostate_h2o + Prostate_dhor_S <=> Prostate_h + Prostate_cbasp in the cytosol. Prostate_DHORTS, encoded by CAD.
- Prostate_h + Prostate_nadph + Prostate_prostge2 => Prostate_nadp + Prostate_prostgf2 in the cytosol. Prostate_CBR2, encoded by CBR1.
- Prostate_10fthf + Prostate_h2o + Prostate_nadp => Prostate_h + Prostate_nadph + Prostate_co2 + Prostate_thf in the cytosol. Prostate_FTHFDH, encoded by ALDH1L1 or ALDH1L2.
- Prostate_h + Prostate_3dhguln <=> Prostate_co2 + Prostate_xylu_L in the cytosol. Prostate_DGULND, no gene assigned.
- Prostate_h2o + Prostate_co2 <=> Prostate_h + Prostate_hco3 in the cytosol. Prostate_H2CO3D, encoded by CA5A or CA5B.
- Prostate_o2 + Prostate_h + Prostate_nadh + Prostate_eicostetcoa => 2 Prostate_h2o + Prostate_nad + Prostate_tmndnccoa in the cytosol. Prostate_DESAT20_2, encoded by FADS1.
- Prostate_h2o + Prostate_fmn => Prostate_pi + Prostate_ribflv in the cytosol. Prostate_ACP1_FMN_, encoded by ACP1 or ACP1 or ACP1 or ACP3 or ACP6 or ACP5.
- 3 Prostate_pi + Prostate_glygn2 => 3 Prostate_g1p + Prostate_dxtrn in the cytosol. Prostate_GLPASE1, encoded by PYGB or PYGM or PYGL.
- Prostate_h2o + Prostate_dxtrn => Prostate_glc_D + Prostate_glygn3 in the cytosol. Prostate_GLDBRAN, encoded by AGL or AGL or AGL or AGL or AGL or AGL.
- Prostate_h + Prostate_nadph + Prostate_glc_D => Prostate_nadp + Prostate_sbt_D in the cytosol. Prostate_SBTR, encoded by AKR7A2 or AKR1A1 or AKR1B1 or AKR1A1.
- Prostate_h + Prostate_nadph + Prostate_estrone <=> Prostate_nadp + Prostate_estradiol in the cytosol. Prostate_HSD17B1, encoded by HSD17B1 or HSD17B8.
- Prostate_nadp + Prostate_icit => Prostate_nadph + Prostate_akg + Prostate_co2 in the cytosol. Prostate_ICDHy, encoded by IDH1.
- Prostate_akg + Prostate_Lkynr => Prostate_glu_L + Prostate_4aphdob in the cytosol. Prostate_KYNAKGAT, encoded by AADAT or KYAT1 or AADAT.
- Prostate_4aphdob => Prostate_h2o + Prostate_kynate in the cytosol. Prostate_KYNATESYN, no gene assigned.
- Prostate_h2o + Prostate_o2 + Prostate_aprut => Prostate_h2o2 + Prostate_nh4 + Prostate_n4abutn in the cytosol. Prostate_APRTO2, encoded by MAOA or MAOB.
- Prostate_h2o2 + 2 Prostate_gthrd => 2 Prostate_h2o + Prostate_gthox in the cytosol. Prostate_GTHP, encoded by PRDX2 or PRDX1 or GPX2 or GPX1 or PRDX1 or GPX1 or PRDX1 or PRDX2 or GPX4 or PRDX2.
- Prostate_nad + 2 Prostate_gthrd <=> Prostate_h + Prostate_nadh + Prostate_gthox in the cytosol. Prostate_r0021, encoded by GSR.
- Prostate_Lcystin + 2 Prostate_gthrd <=> 2 Prostate_cys_L + Prostate_gthox in the cytosol. Prostate_CYSGLTH, no gene assigned.
- Prostate_nadp + 2 Prostate_cys_L <=> Prostate_h + Prostate_nadph + Prostate_Lcystin in the cytosol. Prostate_r0027, encoded by TXNRD2 or TXNRD1.
- Prostate_o2 + Prostate_h + Prostate_dopa + Prostate_ascb_L => Prostate_h2o + Prostate_nrpphr + Prostate_dhdascb in the cytosol. Prostate_DOPABMO, encoded by MOXD1 or DBH.
- Prostate_nadph + Prostate_dhdascb => Prostate_nadp + Prostate_ascb_L in the cytosol. Prostate_DASCBR, encoded by GLRX or GLRX2 or GLRX2.
- Prostate_nadp + Prostate_mal_L => Prostate_pyr + Prostate_nadph + Prostate_co2 in the cytosol. Prostate_ME2, encoded by ME1.
- Prostate_CE5626 <=> 2 Prostate_h + Prostate_co2 + Prostate_CE5629 in the cytosol. Prostate_RE1921C, no gene assigned.
- Prostate_o2 + 5 Prostate_h + 4 Prostate_nadph + Prostate_strdnccoa + Prostate_malcoa => 3 Prostate_h2o + 4 Prostate_nadp + Prostate_co2 + Prostate_coa + Prostate_eicostetcoa in the cytosol. Prostate_FAEL184, encoded by ELOVL4 or ELOVL6 or ELOVL5 or ELOVL2.
- Prostate_crn + Prostate_hdcoa <=> Prostate_coa + Prostate_hdcecrn in the cytosol. Prostate_C161CPT1, encoded by CPT1B or CPT1B or CPT1B or CPT1C or CPT1A or CPT1B.
- Prostate_crn + Prostate_arachdcoa <=> Prostate_coa + Prostate_arachdcrn in the cytosol. Prostate_C204CPT1, encoded by CPT1A or CPT1B or CPT1B or CPT1B or CPT1B or CPT1C.
- Prostate_accoa + Prostate_chol <=> Prostate_coa + Prostate_ach in the cytosol. Prostate_CHAT, encoded by CHAT or CHAT or CHAT or CHAT.
- Prostate_accoa + Prostate_crn <=> Prostate_coa + Prostate_acrn in the cytosol. Prostate_CSNATr, encoded by CRAT.
- Prostate_atp + Prostate_coa + Prostate_lnlc => Prostate_amp + Prostate_ppi + Prostate_lnlccoa in the cytosol. Prostate_FACOAL1821, encoded by ACSL1 or ACSL4 or ACSBG2 or ACSL3.
- Prostate_h2o + Prostate_dpcoa <=> 2 Prostate_h + Prostate_amp + Prostate_pan4p in the cytosol. Prostate_r0591, encoded by ENPP3 or ENPP1.
- Prostate_nad + Prostate_gthrd + Prostate_fald <=> Prostate_h + Prostate_nadh + Prostate_Sfglutth in the cytosol. Prostate_FALDH, encoded by ADH5.
- Prostate_h2o + Prostate_Sfglutth => Prostate_h + Prostate_for + Prostate_gthrd in the cytosol. Prostate_SFGTH, encoded by ESD.
- Prostate_nad + Prostate_for => Prostate_nadh + Prostate_co2 in the cytosol. Prostate_FDH, encoded by ALDH1L1.
- Prostate_nad + Prostate_guln <=> Prostate_h + Prostate_nadh + Prostate_3dhguln in the cytosol. Prostate_GULN3D, no gene assigned.
- 3 Prostate_h + 2 Prostate_nadph + Prostate_pmtcoa + Prostate_malcoa => Prostate_h2o + 2 Prostate_nadp + Prostate_co2 + Prostate_coa + Prostate_stcoa in the cytosol. Prostate_FAS180COA, encoded by (FASN) or (FASN and ELOVL6) and (ELOVL5) and (ELOVL2).
- Prostate_atp + Prostate_coa + Prostate_lnlnca => Prostate_amp + Prostate_ppi + Prostate_lnlncacoa in the cytosol. Prostate_FACOAL1832, encoded by ACSL1.
- Prostate_o2 + Prostate_h + Prostate_nadph + Prostate_lnlncacoa => 2 Prostate_h2o + Prostate_nadp + Prostate_strdnccoa in the cytosol. Prostate_HMR_2472, encoded by FADS2 or FADS1 or FADS3.
- Prostate_h2o + Prostate_atp + Prostate_asp_L + Prostate_gln_L => Prostate_h + Prostate_glu_L + Prostate_amp + Prostate_ppi + Prostate_asn_L in the cytosol. Prostate_ASNS1, encoded by ASNS or ASNS or ASNS.
- 20.6508 Prostate_h2o [cytosol] + 20.7045 Prostate_atp [cytosol] + 0.38587 Prostate_glu_L [cytosol] + 0.35261 Prostate_asp_L [cytosol] + 0.036117 Prostate_gtp [cytosol] + 0.50563 Prostate_ala_L [cytosol] + 0.27942 Prostate_asn_L [cytosol] + 0.046571 Prostate_cys_L [cytosol] + 0.326 Prostate_gln_L [cytosol] + 0.53889 Prostate_gly [cytosol] + 0.39253 Prostate_ser_L [cytosol] + 0.31269 Prostate_thr_L [cytosol] + 0.59211 Prostate_lys_L [cytosol] + 0.35926 Prostate_arg_L [cytosol] + 0.15302 Prostate_met_L [cytosol] + 0.023315 Prostate_pail_hs [cytosol] + 0.039036 Prostate_ctp [cytosol] + 0.15446 Prostate_pchol_hs [cytosol] + 0.055374 Prostate_pe_hs [cytosol] + 0.020401 Prostate_chsterol [cytosol] + 0.002914 Prostate_pglyc_hs [cytosol] + 0.011658 Prostate_clpn_hs [cytosol] + 0.053446 Prostate_utp [cytosol] + 0.27519 Prostate_g6p [cytosol] + 0.12641 Prostate_his_L [cytosol] + 0.15967 Prostate_tyr_L [cytosol] + 0.28608 Prostate_ile_L [cytosol] + 0.54554 Prostate_leu_L [cytosol] + 0.013306 Prostate_trp_L [cytosol] + 0.25947 Prostate_phe_L [cytosol] + 0.41248 Prostate_pro_L [cytosol] + 0.005829 Prostate_ps_hs [cytosol] + 0.017486 Prostate_sphmyln_hs [cytosol] + 0.35261 Prostate_val_L [cytosol] => 20.6508 Prostate_h [cytosol] + 20.6508 Prostate_adp [cytosol] + 20.6508 Prostate_pi [cytosol] + Prostate_lipid_membrane [cytosol] + Prostate_proteome [cytosol] + Prostate_transcriptome [cytosol] + Prostate_biomass_maintenance_dummy_objective. Prostate_biomass_maintenance, no gene assigned.
- Prostate_h + Prostate_nadph + Prostate_gdpddman => Prostate_nadp + Prostate_gdpfuc in the cytosol. Prostate_GFUCS, encoded by GFUS.
- Prostate_nadp + Prostate_retinol_cis_11 => Prostate_h + Prostate_nadph + Prostate_retinal_11_cis in the cytosol. Prostate_RDH3a, encoded by RDH13 or RDH12 or RDH11 or RDH14 or SDR16C5.
- Prostate_h + Prostate_nadph + Prostate_glx => Prostate_nadp + Prostate_glyclt in the cytosol. Prostate_GLYCLTDy, encoded by GRHPR.
- Prostate_o2 + Prostate_glyclt => Prostate_h2o2 + Prostate_glx in the cytosol. Prostate_HMR_7703, encoded by HAO1 or HAO2.
- Prostate_h2o2 + Prostate_dopa => 2 Prostate_h2o + Prostate_CE5276 in the cytosol. Prostate_RE3095C, encoded by TPO or PRDX6.
- Prostate_gthrd + Prostate_CE5276 <=> Prostate_CE5025 in the cytosol. Prostate_RE2296C, no gene assigned.
- Prostate_CE5276 => Prostate_h + Prostate_CE5665 in the cytosol. Prostate_DOPACCL, no gene assigned.
- Prostate_h + Prostate_nadph + Prostate_CE4888 <=> Prostate_nadp + Prostate_CE5665 in the cytosol. Prostate_RE2526C, no gene assigned.
- Prostate_o2 + Prostate_CE5665 => Prostate_h2o2 + Prostate_23dh1i56dio in the cytosol. Prostate_LACROX, no gene assigned.
- Prostate_h + Prostate_nadh + Prostate_23dh1i56dio => Prostate_nad + Prostate_CE5665 in the cytosol. Prostate_NADQNOXR, encoded by NQO1.
- Prostate_h2o + Prostate_nad + Prostate_n4abutn => 2 Prostate_h + Prostate_nadh + Prostate_4aabutn in the cytosol. Prostate_NABTNO, encoded by ALDH1A2 or ALDH7A1 or ALDH1A1 or ALDH3A2 or ALDH1A2 or ALDH9A1 or ALDH1A2.
- Prostate_o2 + Prostate_h + Prostate_nadph => Prostate_h2o2 + Prostate_nadp in the cytosol. Prostate_H2O2syn, encoded by DUOX1 or DUOX2 or DUOX1.
- Prostate_h + Prostate_nadph + Prostate_xylu_L <=> Prostate_nadp + Prostate_xylt in the cytosol. Prostate_XYLUR, encoded by DCXR.
- Prostate_nadp + Prostate_glyc => Prostate_h + Prostate_nadph + Prostate_glyald in the cytosol. Prostate_r0245, encoded by AKR1B1 or AKR1A1.
- Prostate_h2o + Prostate_nad + Prostate_glyald <=> 2 Prostate_h + Prostate_nadh + Prostate_glyc_R in the cytosol. Prostate_r0392, encoded by ALDH3A2 or ALDH2 or ALDH1B1 or ALDH9A1 or ALDH7A1.
- Prostate_atp + Prostate_glyc_R => Prostate_h + Prostate_adp + Prostate_3pg in the cytosol. Prostate_r0339, encoded by GLYCTK.
- Prostate_2pg <=> Prostate_3pg in the cytosol. Prostate_PGM, encoded by BPGM or PGAM1 or PGAM2 or PGAM2 or BPGM.
- Prostate_h + Prostate_his_L => Prostate_co2 + Prostate_hista in the cytosol. Prostate_HISDC, encoded by DDC or HDC.
- Prostate_amet + Prostate_hista => Prostate_h + Prostate_ahcys + Prostate_mhista in the cytosol. Prostate_SAMHISTA, encoded by HNMT.
- 3 Prostate_o2 + 5 Prostate_h + 3 Prostate_nadph + Prostate_pheme => 3 Prostate_h2o + 3 Prostate_nadp + Prostate_biliverd + Prostate_co + Prostate_fe2 in the cytosol. Prostate_HOXG, encoded by HMOX1 or HMOX2.
- Prostate_h + Prostate_nadh + Prostate_biliverd => Prostate_nad + Prostate_bilirub in the cytosol. Prostate_HMR_4764, encoded by BLVRB or BLVRA.
- Prostate_bilirub + Prostate_udpglcur <=> Prostate_udp + Prostate_bilglcur in the cytosol. Prostate_UGT1A10c, no gene assigned.
- Prostate_datp + Prostate_ump <=> Prostate_udp + Prostate_dadp in the cytosol. Prostate_UMPK5, encoded by CMPK1.
- Prostate_damp + Prostate_datp <=> 2 Prostate_dadp in the cytosol. Prostate_ADKd, encoded by AK5 or AK5.
- Prostate_h + Prostate_pep + Prostate_dadp => Prostate_pyr + Prostate_datp in the cytosol. Prostate_r0280, encoded by PKLR.
- Prostate_datp + Prostate_glc_D => Prostate_h + Prostate_dadp + Prostate_g6p in the cytosol. Prostate_r0355, encoded by GCK or HK1 or HK2 or HK3.
- Prostate_g6p => Prostate_mi1p_D in the cytosol. Prostate_MI1PS, encoded by ISYNA1.
- Prostate_h2o + Prostate_mi1p_D => Prostate_pi + Prostate_inost in the cytosol. Prostate_MI1PP, encoded by IMPA1 or IMPA2 or MTMR1 or MTMR2.
- Prostate_h2o + Prostate_pail_hs <=> Prostate_h + Prostate_pa_hs + Prostate_inost in the cytosol. Prostate_RE3273C, encoded by PLD2.
- Prostate_h + Prostate_Lcyst => Prostate_co2 + Prostate_taur in the cytosol. Prostate_LCYSTCBOXL, encoded by CSAD or GAD1 or GAD2 or GAD1.
- Prostate_taur + Prostate_cholcoa <=> Prostate_coa + Prostate_tchola in the cytosol. Prostate_r0630, encoded by BAAT.
- Prostate_atp + Prostate_coa + Prostate_crvnc => Prostate_amp + Prostate_ppi + Prostate_c226coa in the cytosol. Prostate_FACOAL226, encoded by ACSL1.
- Prostate_h + Prostate_g1p + Prostate_utp <=> Prostate_ppi + Prostate_udpg in the cytosol. Prostate_GALU, encoded by UGP2 or UGP2.
- Prostate_h2o + Prostate_ppi => Prostate_h + 2 Prostate_pi in the cytosol. Prostate_PPA, no gene assigned.
- Prostate_o2 + Prostate_h + Prostate_nadph + Prostate_arg_L => Prostate_h2o + Prostate_nadp + Prostate_nwharg in the cytosol. Prostate_NOS1, encoded by NOS3 or NOS2P2 or NOS1 or NOS2 or NOS2 or NOS2P1.
- Prostate_h2o + Prostate_56dura => Prostate_h + Prostate_cala in the cytosol. Prostate_DHPM1, encoded by DPYS or DPYSL3 or DPYSL2.
- Prostate_h2o + 2 Prostate_h + Prostate_cala => Prostate_nh4 + Prostate_co2 + Prostate_ala_B in the cytosol. Prostate_UPPN, encoded by UPB1.
- Prostate_atp + Prostate_ala_B + Prostate_his_L => Prostate_h + Prostate_amp + Prostate_ppi + Prostate_carn in the cytosol. Prostate_r0283, encoded by CARNS1.
- Prostate_h2o + Prostate_carn => Prostate_ala_B + Prostate_his_L in the cytosol. Prostate_NBAHH_ir, encoded by CNDP1 or CNDP2.
- Prostate_his_L => Prostate_nh4 + Prostate_urcan in the cytosol. Prostate_HISD, encoded by DDC or HDC.
- Prostate_h2o + Prostate_h + Prostate_dcmp <=> Prostate_nh4 + Prostate_dump in the cytosol. Prostate_DCMPDA, encoded by DCTD.
- Prostate_h2o + Prostate_dump => Prostate_pi + Prostate_duri in the cytosol. Prostate_NTD1, encoded by NT5M.
- Prostate_atp + Prostate_duri => Prostate_h + Prostate_adp + Prostate_dump in the cytosol. Prostate_DURIK1, encoded by TK1 or TK2.
- Prostate_mlthf + Prostate_dump => Prostate_dhf + Prostate_dtmp in the cytosol. Prostate_TMDS, encoded by TYMS.
- Prostate_h + Prostate_nadh + Prostate_dhf => Prostate_nad + Prostate_thf in the cytosol. Prostate_r0224, encoded by DHFR.
- Prostate_nad + Prostate_retinol_cis_11 <=> Prostate_h + Prostate_nadh + Prostate_retinal_11_cis in the cytosol. Prostate_RDH3, encoded by RDH5.
- Prostate_h + Prostate_nac + Prostate_r1p => Prostate_pi + Prostate_nicrns in the cytosol. Prostate_NP1, encoded by PNP.
- Prostate_atp + Prostate_nicrns => Prostate_h + Prostate_adp + Prostate_nicrnt in the cytosol. Prostate_NICRNS, no gene assigned.
- Prostate_h + Prostate_cmusa => Prostate_co2 + Prostate_am6sa in the cytosol. Prostate_PCLAD, encoded by ACMSD.
- Prostate_h2o + Prostate_nad + Prostate_am6sa <=> 2 Prostate_h + Prostate_nadh + Prostate_amuco in the cytosol. Prostate_r0645, no gene assigned.
- Prostate_h + Prostate_ctp + Prostate_ethamp => Prostate_ppi + Prostate_cdpea in the cytosol. Prostate_PETHCT, encoded by PCYT2.
- Prostate_cdpea + Prostate_dag_hs => Prostate_h + Prostate_cmp + Prostate_pe_hs in the cytosol. Prostate_CEPTE, encoded by CEPT1.
- Prostate_cytd + Prostate_dutp <=> Prostate_h + Prostate_cmp + Prostate_dudp in the cytosol. Prostate_r0531, encoded by UCK1 or UCK2.
- Prostate_uri + Prostate_dutp <=> Prostate_h + Prostate_dudp + Prostate_ump in the cytosol. Prostate_r1156, encoded by UCK1 or UCK2 or UCKL1.
- Prostate_h + Prostate_atp + Prostate_so4 => Prostate_ppi + Prostate_aps in the cytosol. Prostate_SADT, encoded by PAPSS2 or PAPSS1.
- Prostate_atp + Prostate_aps => Prostate_h + Prostate_adp + Prostate_paps in the cytosol. Prostate_ADSK, encoded by PAPSS2 or PAPSS1.
- Prostate_h + Prostate_ser_L + Prostate_pmtcoa => Prostate_co2 + Prostate_3dsphgn + Prostate_coa in the cytosol. Prostate_SERPT, encoded by SPTLC1 and SPTLC2 and SPTLC3.
- Prostate_crn + Prostate_tmndnccoa <=> Prostate_coa + Prostate_tmndnccrn in the cytosol. Prostate_TMNDNCCPT1, encoded by CPT1B or CPT1B or CPT1B or CPT1C or CPT1A or CPT1B.
- Prostate_coa + Prostate_HC01672 => Prostate_h + Prostate_accoa + Prostate_amp in the cytosol. Prostate_r0068, encoded by ACSS2 or ACSS1.
- Prostate_h2o + Prostate_accoa + Prostate_aacoa => Prostate_h + Prostate_coa + Prostate_hmgcoa in the cytosol. Prostate_HMGCOASi, encoded by HMGCS1 or HMGCS1.
- Prostate_gly + Prostate_cholcoa <=> Prostate_coa + Prostate_gchola in the cytosol. Prostate_r0629, encoded by BAAT.
- Prostate_gly + Prostate_dcholcoa <=> Prostate_coa + Prostate_dgchol in the cytosol. Prostate_r0797, encoded by BAAT.
- Prostate_h2o + Prostate_arachcoa <=> Prostate_h + Prostate_coa + Prostate_arach in the cytosol. Prostate_RE0577C, encoded by ACOT6 or ACOT1 or BAAT.
- Prostate_h2o + Prostate_docoscoa <=> Prostate_h + Prostate_coa + Prostate_docosac in the cytosol. Prostate_RE0578C, encoded by ACOT6 or ACOT1 or BAAT.
- Prostate_taur + Prostate_CE1589 <=> Prostate_h + Prostate_coa + Prostate_tdechola in the cytosol. Prostate_RE1846C, encoded by BAAT.
- Prostate_atp + Prostate_coa + Prostate_dchac => Prostate_amp + Prostate_ppi + Prostate_CE1589 in the cytosol. Prostate_RE2635C, no gene assigned.
- Prostate_h + Prostate_utp + Prostate_gal1p <=> Prostate_udpgal + Prostate_ppi in the cytosol. Prostate_GALT, encoded by B3GALT6.
- Prostate_galgluside_hs + Prostate_udpgal => Prostate_h + Prostate_thcrm_hs + Prostate_udp in the cytosol. Prostate_A4GALTc, encoded by A4GALT.
- Prostate_h + Prostate_nadph + Prostate_trdox => Prostate_nadp + Prostate_trdrd in the cytosol. Prostate_TRDR, encoded by TXNRD1 or TXNRD1 or TXNRD1 or TXNRD1.
- Prostate_h2o + Prostate_nadp + Prostate_betald <=> 2 Prostate_h + Prostate_nadph + Prostate_glyb in the cytosol. Prostate_r0553, encoded by ALDH7A1.
- Prostate_nad + Prostate_xylt <=> Prostate_h + Prostate_nadh + Prostate_xylu_D in the cytosol. Prostate_XYLTD_Dr, no gene assigned.
- Prostate_h + Prostate_atp + Prostate_ac => Prostate_ppi + Prostate_HC01672 in the cytosol. Prostate_r0097, encoded by ACSS2 or ACSS1.
- Prostate_h + Prostate_udp + Prostate_pep => Prostate_pyr + Prostate_utp in the cytosol. Prostate_r0165, encoded by PKLR.
- Prostate_pyr + Prostate_gln_L => Prostate_ala_L + Prostate_HC00591 in the cytosol. Prostate_r0156, no gene assigned.
- Prostate_h2o + Prostate_HC00591 => Prostate_nh4 + Prostate_akg in the cytosol. Prostate_r0085, encoded by NIT2.
- Prostate_akg + Prostate_Lkynr <=> Prostate_h2o + Prostate_glu_L + Prostate_kynate in the cytosol. Prostate_RE1233C, encoded by KYAT1.
- Prostate_h2o + Prostate_gthrd <=> Prostate_glu_L + Prostate_cgly in the cytosol. Prostate_r0129, encoded by (GGT5 or GGT1 or GGTLC1 or GGT2P or LOC102724197 or GGT7 or GGT6) or ((GGT5 or GGT1 or GGTLC1 or GGT2P or LOC102724197 or GGT7 or GGT6) and GGTLC2).
- Prostate_h2o + Prostate_cgly => Prostate_cys_L + Prostate_gly in the cytosol. Prostate_AMPTASECG, encoded by ANPEP.
- Prostate_atp + Prostate_cys_L + Prostate_4ppan => Prostate_h + Prostate_amp + Prostate_ppi + Prostate_4ppcys in the cytosol. Prostate_PPNCL3, encoded by PPCS.
- Prostate_h + Prostate_4ppcys => Prostate_co2 + Prostate_pan4p in the cytosol. Prostate_PPCDC, encoded by PPCDC.
- Prostate_h2o + Prostate_pan4p => Prostate_pi + Prostate_ptth in the cytosol. Prostate_PAN4PP, no gene assigned.
- Prostate_pi + Prostate_5mta => Prostate_ade + Prostate_5mdr1p in the cytosol. Prostate_MTAP, encoded by MTAP.
- Prostate_5mdr1p <=> Prostate_5mdru1p in the cytosol. Prostate_MTRI, no gene assigned.
- Prostate_5mdru1p => Prostate_h2o + Prostate_dkmpp in the cytosol. Prostate_MDRPD, no gene assigned.
- Prostate_h2o + Prostate_o2 + Prostate_dkmpp => 2 Prostate_h + Prostate_pi + Prostate_for + Prostate_2kmb in the cytosol. Prostate_DKMPPD, no gene assigned.
- Prostate_glu_L + Prostate_2kmb <=> Prostate_akg + Prostate_met_L in the cytosol. Prostate_UNK3r, no gene assigned.
- Prostate_akg + Prostate_asp_L <=> Prostate_glu_L + Prostate_oaa in the cytosol. Prostate_ASPTA, encoded by GOT2.
- 6 Prostate_atp + 6 Prostate_glu_L + Prostate_thf => 6 Prostate_h + 6 Prostate_adp + 6 Prostate_pi + Prostate_7thf in the cytosol. Prostate_r1382, encoded by FPGS.
- 6 Prostate_h2o + Prostate_7thf => 6 Prostate_glu_L + Prostate_thf in the cytosol. Prostate_r1383, encoded by GGH.
- Prostate_akg + Prostate_phe_L <=> Prostate_glu_L + Prostate_phpyr in the cytosol. Prostate_PHETA1, encoded by TAT or GOT2.
- Prostate_akg + Prostate_tyr_L <=> Prostate_glu_L + Prostate_34hpp in the cytosol. Prostate_TYRTA, encoded by TAT or GOT2.
- Prostate_h + Prostate_nadh + Prostate_34hpp => Prostate_nad + Prostate_34hpl in the cytosol. Prostate_HMR_6782, no gene assigned.
- Prostate_nad + Prostate_sbt_D => Prostate_h + Prostate_nadh + Prostate_fru in the cytosol. Prostate_SBTD_D2, encoded by SORD.
- Prostate_itp + Prostate_fru => Prostate_h + Prostate_idp + Prostate_f6p in the cytosol. Prostate_r0357, encoded by HK1 or HK2 or HK3.
- Prostate_atp + Prostate_f6p => Prostate_h + Prostate_adp + Prostate_f26bp in the cytosol. Prostate_PFK26, encoded by PFKFB4 or PFKFB1 or PFKFB3 or PFKFB2.
- Prostate_h2o + Prostate_f26bp => Prostate_pi + Prostate_f6p in the cytosol. Prostate_FBP26, encoded by FBP1 or PFKFB4 or PFKFB1 or PFKFB3 or PFKFB2 or FBP2.
- Prostate_utp + Prostate_f6p => Prostate_h + Prostate_udp + Prostate_fdp in the cytosol. Prostate_r0191, encoded by PFKL.
- Prostate_fdp <=> Prostate_dhap + Prostate_g3p in the cytosol. Prostate_FBA, encoded by ALDOA or ALDOB or ALDOA or ALDOC or ALDOA.
- Prostate_nad + Prostate_glyc3p <=> Prostate_h + Prostate_nadh + Prostate_dhap in the cytosol. Prostate_G3PD1, encoded by GPD1.
- Prostate_dhap <=> Prostate_g3p in the cytosol. Prostate_TPI, encoded by TPI1 or TPI1P2.
- Prostate_g3p => Prostate_pi + Prostate_mthgxl in the cytosol. Prostate_MGSA2, no gene assigned.
- Prostate_mthgxl + Prostate_gthrd => Prostate_lgt_S in the cytosol. Prostate_LGTHL, encoded by GLO1.
- Prostate_h2o + Prostate_lgt_S => Prostate_h + Prostate_gthrd + Prostate_lac_D in the cytosol. Prostate_GLYOX, encoded by HAGH.
- Prostate_dhdascb + 2 Prostate_gthrd => Prostate_h + Prostate_ascb_L + Prostate_gthox in the cytosol. Prostate_GTHDH, no gene assigned.
- 2 Prostate_gthrd + Prostate_Lhcystin <=> 2 Prostate_hcys_L + Prostate_gthox in the cytosol. Prostate_LHCYSTIN, no gene assigned.
- Prostate_5mthf + Prostate_hcys_L => Prostate_h + Prostate_met_L + Prostate_thf in the cytosol. Prostate_METS, encoded by MTR.
- Prostate_h + Prostate_gtp + Prostate_man1p => Prostate_ppi + Prostate_gdpmann in the cytosol. Prostate_r0208, encoded by GMPPA or GMPPB.
- Prostate_gdpmann => Prostate_h2o + Prostate_gdpddman in the cytosol. Prostate_GMAND, encoded by GMDS.
- Prostate_h2o + Prostate_fad => 2 Prostate_h + Prostate_fmn + Prostate_amp in the cytosol. Prostate_FADDP, encoded by ENPP1 or ENPP3.
- Prostate_h + Prostate_atp + Prostate_fmn => Prostate_ppi + Prostate_fad in the cytosol. Prostate_FMNAT, encoded by FLAD1 or FLAD1.
- Prostate_h + Prostate_nadh + Prostate_thym => Prostate_nad + Prostate_56dthm in the cytosol. Prostate_r0330, no gene assigned.
- Prostate_h2o + 2 Prostate_nad + Prostate_udpg => 3 Prostate_h + 2 Prostate_nadh + Prostate_udpglcur in the cytosol. Prostate_UDPGD, encoded by UGDH.
- Prostate_h + Prostate_nadph + Prostate_HC01254 => Prostate_nadp + Prostate_thbpt in the cytosol. Prostate_r0402, encoded by SPR.
- Prostate_nadp + Prostate_xoltriol <=> Prostate_h + Prostate_nadph + Prostate_xoldioloneh in the cytosol. Prostate_r0750, encoded by AKR1C4.
- Prostate_h + Prostate_pep + Prostate_dgdp => Prostate_pyr + Prostate_dgtp in the cytosol. Prostate_r0413, encoded by PKLR.
- Prostate_dgtp + Prostate_dcmp <=> Prostate_dgdp + Prostate_dcdp in the cytosol. Prostate_CYTK11, encoded by CMPK1.
- Prostate_h2o + Prostate_dcdp => Prostate_h + Prostate_pi + Prostate_dcmp in the cytosol. Prostate_NDP6, encoded by DCTPP1.
- Prostate_o2 + 2 Prostate_h + Prostate_pmtcoa + 2 Prostate_HC00619 => 2 Prostate_h2o + Prostate_hdcoa + 2 Prostate_HC00617 in the cytosol. Prostate_r0510, encoded by SCD or SCD5.
- Prostate_nadh + 2 Prostate_HC00617 => Prostate_h + Prostate_nad + 2 Prostate_HC00619 in the cytosol. Prostate_r0023, encoded by CYB5R3 or CYB5R1 or CYB5R2.
- Prostate_o2 + 2 Prostate_h + Prostate_stcoa + 2 Prostate_HC00619 => 2 Prostate_h2o + Prostate_odecoa + 2 Prostate_HC00617 in the cytosol. Prostate_r0511, encoded by SCD or SCD5.
- Prostate_h2o + Prostate_Lfmkynr => Prostate_h + Prostate_for + Prostate_Lkynr in the cytosol. Prostate_FKYNH, encoded by AFMID.
- Prostate_atp + Prostate_for + Prostate_thf => Prostate_10fthf + Prostate_adp + Prostate_pi in the cytosol. Prostate_FTHFL, encoded by MTHFD1L or MTHFD1.
- Prostate_h2o + Prostate_methf <=> Prostate_10fthf + Prostate_h in the cytosol. Prostate_MTHFC, encoded by MTHFD1L or MTHFD2.
- Prostate_h + Prostate_so3 + Prostate_mercppyr => Prostate_pyr + Prostate_HC01501 in the cytosol. Prostate_r0595, encoded by MPST or TST.
- Prostate_h2o + Prostate_HC01501 => 2 Prostate_h + Prostate_so4 + Prostate_HC00250 in the cytosol. Prostate_r0795, no gene assigned.
- Prostate_h2o + Prostate_cys_L <=> Prostate_nh4 + Prostate_h + Prostate_pyr + Prostate_HC00250 in the cytosol. Prostate_r0193, encoded by CTH.
- Prostate_nad + Prostate_4hpro_LT <=> 2 Prostate_h + Prostate_nadh + Prostate_1p3h5c in the cytosol. Prostate_r0615, encoded by PYCR2 or PYCR1.
- Prostate_h + Prostate_nadph + Prostate_6pthp => Prostate_nadp + Prostate_HC01254 in the cytosol. Prostate_r0673, encoded by SPR.